One subsystem of Path2Models BMID000000141453, a genome-scale metabolic model of Mycobacterium leprae (strain Br4923): 5 reactions and 11 genes.
The model assigns no subsystems; reactions are grouped by the KEGG pathway of their KEGG reaction, so a group may be only a fragment of its pathway. Arrows are two-way because the pipeline did not curate directions.

1. R03898, EC 4.2.1.35
   H2O + citraconate(2-) ⇌ D-erythro-3-methylmalate(2-)  (intracellular)
   Genes: MLBr_01684 or MLBr_01685
   KEGG R03898

2. (2R,3S)-3-methylmalate:NAD+ oxidoreductase, EC 1.1.1.85, 1.1.1.n5
   NADH(2-) + CO(2) + 2-oxobutanoate ⇌ D-erythro-3-methylmalate(2-) + NAD(+)  (intracellular)
   Genes: MLBr_01691
   KEGG R00994

3. (R)-2-Methylmalate hydro-lyase, EC 4.2.1.35
   H2O + citraconate(2-) ⇌ D-citramalate(2-)  (intracellular)
   Genes: MLBr_01684 or MLBr_01685
   KEGG R03896

4. pyruvate:pyruvate acetaldehydetransferase (decarboxylating), EC 2.2.1.6, 4.1.3.18
   H(+) + 2 pyruvate ⇌ CO(2) + 2-acetyllactate  (intracellular)
   Genes: MLBr_00354 or MLBr_01695 or MLBr_01696 or MLBr_02083 or MetaCyc_GJP6_1731_MONOMER or MetaCyc_GJP6_1732_MONOMER
   KEGG R00006, R00226

5. Itaconate:CoA ligase (ADP-forming), EC 6.2.1.5
   CoA + itaconate(2-) + ATP ⇌ itaconyl-CoA(5-) + ADP + phosphate  (intracellular)
   Genes: MLBr_00155 or MLBr_00156
   KEGG R02404

Subsystem: C5-Branched dibasic acid metabolism